D-Alanine metabolism in Streptococcus anginosus
Subsystem of 1328.24 (emmamglass/PATHGENN), a genome-scale metabolic model of Streptococcus anginosus. It holds 3 reactions and 6 genes.
The model file names no subsystems; reactions are grouped by the subsystem or pathway that their identifiers have in BiGG, VMH, KEGG or MetaCyc, so a group may be only a fragment of its pathway.
Identifiers like ckp:ckrop_1741 are KEGG genes, often of other species, which seem to stand in for this genome's matching genes.

1. ALAR, EC 5.1.1.1
   L-Alanine ⇌ D-Alanine  (cytosol)
   Genes: ckp:ckrop_1741 or sans:DK43_02320 or bcb:BCB4264_A2070

2. ALAALAr, EC 6.3.2.4
   ATP + 2 D-Alanine → Ala-Ala + ADP + Phosphate + H+  (cytosol)
   Genes: sans:DK43_03095

3. D-Alanine:poly(ribitol phosphate) ligase (AMP-forming), EC 6.1.1.13
   (Ribitol phosphate)n + ATP + D-Alanine ⇌ O-D-Alanyl-poly(ribitol phosphate) + PPi + AMP + H+  (cytosol)
   Genes: sans:DK43_00380 or sang:SAIN_1792